One subsystem of m9-EX_glc__D_e:10.0-EX_ade_e:8.33Context_Model (extrevaro/e-merlin), a genome-scale metabolic model of Escherichia coli str. K-12 substr. MG1655: 5 reactions and 15 genes.
The model file names no subsystems; reactions are grouped by the subsystem or pathway that their identifiers have in BiGG, VMH, KEGG or MetaCyc, so a group may be only a fragment of its pathway.

1. Alanyl aminopeptidase (cys-gly), EC 3.4.11.1, 3.4.11.2, 3.4.11.23
   Cys Gly C5H10N2O3S + H2O => L-Cysteine + Glycine  (cytosol)
   Genes: pepD [b0237] or pepN [b0932] or pepB [b2523] or pepA [b4260]

2. Cysteine Desulfhydrase, EC 4.4.1.1, 4.4.1.28, 4.4.1.8
   L-Cysteine + H2O => Hydrogen sulfide + Ammonium + Pyruvate  (cytosol)
   Genes: metC [b3008] or tnaA [b3708]

3. Cysteine synthase, EC 2.5.1.47, 2.5.1.65
   O-Acetyl-L-serine + Hydrogen sulfide => Acetate + L-Cysteine + H+  (cytosol)
   Genes: cysK [b2414] or cysM [b2421]

4. Phosphoadenylyl-sulfate reductase (thioredoxin), EC 1.8.4.8
   3'-Phosphoadenylyl sulfate + Reduced thioredoxin => 2 H+ + Adenosine 3',5'-bisphosphate + Oxidized thioredoxin + Sulfite  (cytosol)
   Genes: (trxC [b2582] and cysH [b2762]) or (cysH [b2762] and trxA [b3781])

5. Phosphoadenylyl-sulfate reductase (glutaredoxin), EC 1.8.4.8
   Glutaredoxin (reduced) + 3'-Phosphoadenylyl sulfate => Glutaredoxin (oxidized) + 2 H+ + Adenosine 3',5'-bisphosphate + Sulfite  (cytosol)
   Genes: (grxA [b0849] and cysH [b2762]) or (grxB [b1064] and cysH [b2762]) or (grxD [b1654] and cysH [b2762]) or (cysH [b2762] and grxC [b3610])

Subsystem: Cysteine Metabolism